One subsystem of B_wexlerae (DriesClose/Validation-PaRMMoSaHN), a genome-scale metabolic model of an organism or community that the file does not name: 5 reactions and 1 gene.

1. acyl-CoA oxidase (octadecanoyl-CoA), peroxisomal, EC 1.3.3.6
   H+ + O2 + strcoa => H2O2 + (2E)-Octadecenoyl-CoA  (cytosol)
   Genes: KMAKEL_15255

2. acyl-CoA oxidase (hexadecanoyl-CoA), peroxisomal, EC 1.3.3.6
   O2 + Palmitoyl-CoA => H2O2 + (2E)-Hexadecenoyl-CoA  (cytosol)
   Genes: KMAKEL_15255

3. acyl-CoA oxidase, EC 1.3.3.6
   O2 + Myristoyl-CoA => H2O2 + (2E)-Tetradecenoyl-CoA  (cytosol)
   Genes: KMAKEL_15255

4. acyl-CoA oxidase (dodecanoyl-CoA), peroxisomal, EC 1.3.3.6
   O2 + Lauroyl-CoA => H2O2 + (2E)-Dodecenoyl-CoA  (cytosol)
   Genes: KMAKEL_15255

5. acyl-CoA oxidase (decanoyl-CoA), peroxisomal, EC 1.3.3.6
   O2 + Decanoyl-CoA => H2O2 + (2E)-Decenoyl-CoA  (cytosol)
   Genes: KMAKEL_15255

Subsystem: 10-trans-heptadecenoyl-CoA degradation (reductase-dependent, yeast)